A KEGG organism pathway
Organism: Propionibacterium freudenreichii subsp. freudenreichii DSM 20271 (Prokaryotes > Bacteria > Actinomycetota > Propionibacterium)
Genes are placed on KEGG's reference pathway by orthology. The organism may not use every step.

Genes:
* RM25_1024: Protein translocase subunit SecD [K03072]
* RM25_1025: Protein translocase subunit SecF [K03074]
* RM25_0511: Preprotein translocase, SecE subunit [K03073]
* RM25_1430: Hypothetical protein [K03075]
* RM25_0558: Protein translocase subunit SecY [K03076]
* RM25_1023: Preprotein translocase, YajC subunit [K03210]
* RM25_2351: Membrane protein OxaA [K03217]
* RM25_1203: Protein translocase subunit SecA [K03070; EC 7.4.2.8]
* RM25_1360: Signal recognition particle receptor FtsY [K03110]
* RM25_1359: Signal recognition particle protein [K03106; EC 3.6.5.4]
* RM25_1288: Hypothetical protein [K03116]
* RM25_1532: Sec-independent protein translocase protein TatB [K03117]
* RM25_1287: Sec-independent protein translocase, TatC subunit [K03118]
* RM25_1714: Type IV secretory pathway, VirD4 component [K03205; EC 7.4.2.8]

Name of this pathway: Bacterial secretion system - Propionibacterium freudenreichii subsp. freudenreichii DSM 20271
KEGG pathway pfre03070
Class: Environmental Information Processing > Membrane transport

Gram-negative bacteria secrete a wide range of proteins whose functions include biogenesis of organelles, such as pilli and flagella, nutrient acquisition, virulence, and efflux of drugs and other toxins. Six distinct secretion systems have been shown to mediate protein export through the inner and outer membranes of Gram-negative bacteria. These pathways are highly conserved throughout the Gram-negative bacterial species. In Gram-positive bacteria, secreted proteins are commonly translocated across the single membrane by the Sec pathway or the two-arginine (Tat) pathway.
